Lactobacillus taiwanensis strain 111m (Tjmoutinho/Lactobacillus): Pyruvate metabolism
Organism: Lactobacillus taiwanensis
7 reactions and 9 genes.
The model file names no subsystems; reactions are grouped by the subsystem or pathway that their identifiers have in BiGG, VMH, KEGG or MetaCyc, so a group may be only a fragment of its pathway.

- 2 Cytochrome c3+ + D-Lactate <=> Pyruvate + 2 H+ + 2 Cytochrome c2+ in the cytosol. (R)-Lactate:ferricytochrome-c 2-oxidoreductase (EC 1.1.2.4), encoded by 508451_._18_._peg_._877.
- O2 + Phosphate + Pyruvate + H+ => CO2 + H2O2 + Acetylphosphate in the cytosol. Pyruvate:oxygen 2-oxidoreductase (phosphorylating) (EC 1.2.3.3), encoded by 508451_._18_._peg_._938.
- NAD + D-Lactate <=> NADH + Pyruvate + H+ in the cytosol. (R)-Lactate:NAD+ oxidoreductase (EC 1.1.1.28), encoded by 508451_._18_._peg_._877 or 508451_._18_._peg_._877.
- 2 Cytochrome c3+ + L-Lactate <=> Pyruvate + 2 H+ + 2 Cytochrome c2+ in the cytosol. (S)-Lactate:ferricytochrome-c 2-oxidoreductase (EC 1.1.2.3), encoded by 508451_._18_._peg_._1723 or 508451_._18_._peg_._201 or 508451_._18_._peg_._526 or 508451_._18_._peg_._975.
- Phosphate + Oxaloacetate + H+ <=> H2O + CO2 + Phosphoenolpyruvate in the cytosol. phosphate:oxaloacetate carboxy-lyase (adding phosphate;phosphoenolpyruvate-forming) (EC 4.1.1.31), encoded by 508451_._18_._peg_._142.
- Oxaloacetate + H+ => CO2 + Pyruvate in the cytosol. oxaloacetate carboxy-lyase (pyruvate-forming) (EC 1.1.1.38, 1.1.1.40, 4.1.1.112), encoded by 508451_._18_._peg_._88.
- L-Lactate <=> Formate + Acetaldehyde in the cytosol. (S)-lactate acetaldehyde-lyase (formate-forming) (EC 4.1.2.36), encoded by 508451_._18_._peg_._1661.